Cardiolipin Biosynthesis CL(14:0/15:1(11Z)/15:1(11Z)/18:1(9Z)) (PW008786)

Organism: Saccharomyces cerevisiae S288C
Source: YMDB

Proteins:
Probable 1-acyl-sn-glycerol-3-phosphate acyltransferase (SLC1, YDL052C, P33333); Glycerol-3-phosphate O-acyltransferase 1 (GPT1, YBL011W, P32784); Glycerol-3-phosphate O-acyltransferase 2 (GPT2, YKR067W, P36148); Lysophospholipid acyltransferase (ALE1, YOR175C, Q08548); CDP-diacylglycerol--glycerol-3-phosphate 3-phosphatidyltransferase (PGS1, YCL004W, P25578); Phosphatidate cytidylyltransferase (CDS1, YBR029C, P38221); Cardiolipin synthase (CRD1, YDL142C, Q07560); Lipase 5 (TGL5, YOR081C, Q12043); Lipase 4 (TGL4, YKR089C, P36165); Phosphatidylglycerophosphatase GEP4, mitochondrial (GEP4, YHR100C, P38812); Taz1p (N1NWI7); Cld1p (N1P9W4); Mitochondrial distribution and morphology protein 35 (MDM35, YKL053C-A, O60200); Mitochondrial distribution and morphology protein 10 (MDM10, YAL010C, P18409); Maintenance of mitochondrial morphology protein 1 (MMM1, YLL006W, P41800); Mitochondrial distribution and morphology protein 34 (MDM34, YGL219C, P53083); Phosphatidate cytidylyltransferase, mitochondrial (TAM41, YGR046W, P53230); Protein UPS1, mitochondrial (UPS1, YLR193C, Q05776); Lysophosphatidic acid:oleoyl-CoA acyltransferase 1 (LOA1, YPR139C, Q06508); Mitochondrial distribution and morphology protein 12 (MDM12, YOL009C, Q92328)

Metabolites:
Coenzyme A; Glycerol 3-phosphate; Pyrophosphate; LPA(16:0/0:0); Cytidine triphosphate; Palmityl-CoA; Dihydroxyacetone phosphate; Cytidine monophosphate; NADPH; NADP; hexadec-2-enoyl-CoA; palmitoyl-CoA; hydron; water; phosphate; PA(16:0/16:1(9Z)); CL(14:0/15:1(11Z)/15:1(11Z)/18:1(9Z)); 1-MLCL(0:0/16:0/16:0/16:0); 2-MLCL(16:0/16:0/16:0/0:0); CDP-DG(14:0/15:1(11Z)); CDP-DG(15:1(11Z)/18:1(9Z)); PA(14:0/15:1(11Z)); PGP(16:0/16:0); PG(16:0/16:0); Glycerone phosphate

Reactions of these enzymes among the pathway's metabolites:
1. PA(14:0/15:1(11Z)) + Hydrogen Ion + Cytidine triphosphate => Pyrophosphate + CDP-DG(14:0/15:1(11Z)); enzyme: Phosphatidate cytidylyltransferase (CDS1), Phosphatidate cytidylyltransferase, mitochondrial (TAM41)
2. CDP-DG(14:0/15:1(11Z)) + Glycerol 3-phosphate => PGP(16:0/16:0) + Hydrogen Ion + Cytidine monophosphate; enzyme: CDP-diacylglycerol--glycerol-3-phosphate 3-phosphatidyltransferase (PGS1)
3. PGP(16:0/16:0) + water => phosphate + PG(16:0/16:0); enzyme: Phosphatidylglycerophosphatase GEP4, mitochondrial (GEP4)
4. PG(16:0/16:0) + CDP-DG(15:1(11Z)/18:1(9Z)) => Cytidine monophosphate + Hydrogen Ion + CL(14:0/15:1(11Z)/15:1(11Z)/18:1(9Z)); enzyme: Cardiolipin synthase (CRD1)
5. CL(14:0/15:1(11Z)/15:1(11Z)/18:1(9Z)) => 1-MLCL(0:0/16:0/16:0/16:0); enzyme: Cld1p (N1P9W4)
6. 2-MLCL(16:0/16:0/16:0/0:0) => CL(14:0/15:1(11Z)/15:1(11Z)/18:1(9Z)); enzyme: Taz1p (N1NWI7)